output (mishakula-group/BioEMMA_article): isoprene biosynthesis II (engineered)
Organism: an organism or community that the file does not name
4 reactions and 6 genes.

1. Acetyl-CoA:acetyl-CoA C-acetyltransferase, EC 2.3.1.16, 2.3.1.9
   2 Acetyl-CoA <=> CoA + Acetoacetyl-CoA  (cytosol)
   Genes: GJPNBCKF_00898 or GJPNBCKF_00947 or GJPNBCKF_01068 or GJPNBCKF_03123 or GJPNBCKF_03967

2. Isopentenyl-diphosphate delta3-delta2-isomerase, EC 5.3.3.2
   Isopentenyldiphosphate <=> DMAPP  (cytosol)
   Genes: GJPNBCKF_02356

3. butanoyl-CoA:acetyl-CoA C-butanoyltransferase, EC 2.3.1.16, 2.3.1.9
   Acetyl-CoA + Butyryl-CoA <=> CoA + 3-Oxohexanoyl-CoA  (cytosol)
   Genes: GJPNBCKF_00898 or GJPNBCKF_00947 or GJPNBCKF_01068 or GJPNBCKF_03123 or GJPNBCKF_03967

4. Isopentenyl phosphate isomerase, EC 5.3.3.2
   Isopentenyl phosphate <=> DMAP  (cytosol)
   Genes: GJPNBCKF_02356